# Cardiolipin Biosynthesis CL(i-13:0/i-17:0/18:2(9Z,11Z)/a-13:0)[rac] (SMP0456662)

Organism: Homo sapiens
Category: Metabolite Pathway / Metabolic

## Summary
Cardiolipin (CL) is an important component of the inner mitochondrial membrane where it constitutes about 20% of the total lipid composition. It is essential for the optimal function of numerous enzymes that are involved in mitochondrial energy metabolism (Wikipedia). Cardiolipin biosynthesis occurs mainly in the mitochondria, but there also exists an alternative synthesis route for CDP-diacylglycerol that takes place in the endoplasmic reticulum. This second route may supplement this pathway. All membrane-localized enzymes are coloured dark green in the image. First, dihydroxyacetone phosphate (or glycerone phosphate) from glycolysis is used by the cytosolic enzyme glycerol-3-phosphate dehydrogenase [NAD(+)] to synthesize sn-glycerol 3-phosphate. Second, the mitochondrial outer membrane enzyme glycerol-3-phosphate acyltransferase esterifies an acyl-group to the sn-1 position of sn-glycerol 3-phosphate to form 1-acyl-sn-glycerol 3-phosphate (lysophosphatidic acid or LPA). Third, the enzyme 1-acyl-sn-glycerol-3-phosphate acyltransferase converts LPA into phosphatidic acid (PA or 1,2-diacyl-sn-glycerol 3-phosphate) by esterifying an acyl-group to the sn-2 position of the glycerol backbone. PA is then transferred to the inner mitochondrial membrane to continue cardiolipin synthesis. Fourth, magnesium-dependent phosphatidate cytidylyltransferase catalyzes the conversion of PA into CDP-diacylglycerol. Fifth, CDP-diacylglycerol--glycerol-3-phosphate 3-phosphatidyltransferase synthesizes phosphatidylglycerophosphate (PGP). Sixth, phosphatidylglycerophosphatase and protein-tyrosine phosphatase dephosphorylates PGP to form phosphatidylglycerol (PG). Last, cardiolipin synthase catalyzes the synthesis of cardiolipin by transferring a phosphatidyl group from a second CDP-diacylglycerol to PG. It requires a divalent metal cation cofactor.

## Reactions among these elements
1. Dihydroxyacetone phosphate + NADH => Glycerol 3-phosphate + NAD; catalyst: Glycerol-3-phosphate dehydrogenase [NAD(+)], cytoplasmic (GPD1)
2. Isotridecanoyl-CoA + Glycerol 3-phosphate => Coenzyme A + LysoPA(i-13:0/0:0); catalyst: Glycerol-3-phosphate acyltransferase (GPAM)
3. LysoPA(i-13:0/0:0) + Isoheptadecanoyl-CoA => PA(i-13:0/i-17:0) + Coenzyme A; catalyst: 1-Acyl-sn-glycerol-3-phosphate acyltransferase epsilon (AGPAT5)
4. Cytidine triphosphate + PA(i-13:0/i-17:0) => Pyrophosphate + CDP-DG(i-13:0/i-17:0); catalyst: Phosphatidate cytidylyltransferase 2 (CDS2)
5. CDP-DG(i-13:0/i-17:0) + Glycerol 3-phosphate => PGP(i-13:0/i-17:0) + Cytidine monophosphate; catalyst: CDP-diacylglycerol--glycerol-3-phosphate 3-phosphatidyltransferase, mitochondrial (PGS1)

## Proteins
Glycerol-3-phosphate dehydrogenase [NAD(+)], cytoplasmic (GPD1, P21695); 1-Acyl-sn-glycerol-3-phosphate acyltransferase epsilon (AGPAT5, Q9NUQ2); Phosphatidate cytidylyltransferase 2 (CDS2, O95674); CDP-diacylglycerol--glycerol-3-phosphate 3-phosphatidyltransferase, mitochondrial (PGS1, Q32NB8); Phosphatidylglycerophosphatase and protein-tyrosine phosphatase 1 (PTPMT1, Q8WUK0); Cardiolipin synthase (CRLS1, Q9UJA2); Glycerol-3-phosphate acyltransferase

## Genes in the diagram
GPAM

## Metabolites
CDP-DG(18:2(9Z,11Z)/a-13:0); CDP-DG(i-13:0/i-17:0); Coenzyme A; Cytidine monophosphate; Cytidine triphosphate; Dihydroxyacetone phosphate; Glycerol 3-phosphate; Hydrogen Ion; Isoheptadecanoyl-CoA; Isotridecanoyl-CoA; LysoPA(i-13:0/0:0); NAD; NADH; PA(i-13:0/i-17:0); PG(16:0/16:0); PGP(i-13:0/i-17:0); Phosphate; Pyrophosphate; Water

## References
PMID 16678169, PMID 21173190, PMID 22409430, PMID 16460752, PMID 24549054, PMID 7772607, PMID 14702039, PMID 17974005